Cardiolipin Biosynthesis CL(18:1(9Z)/14:0/16:1(9Z)/18:2(9Z,12Z)) (SMP0213876)

Organism: Homo sapiens
Category: Metabolite Pathway / Metabolic

Description:
Cardiolipin (CL) is an important component of the inner mitochondrial membrane where it constitutes about 20% of the total lipid composition. It is essential for the optimal function of numerous enzymes that are involved in mitochondrial energy metabolism (Wikipedia). Cardiolipin biosynthesis occurs mainly in the mitochondria, but there also exists an alternative synthesis route for CDP-diacylglycerol that takes place in the endoplasmic reticulum. This second route may supplement this pathway. All membrane-localized enzymes are coloured dark green in the image. First, dihydroxyacetone phosphate (or glycerone phosphate) from glycolysis is used by the cytosolic enzyme glycerol-3-phosphate dehydrogenase [NAD(+)] to synthesize sn-glycerol 3-phosphate. Second, the mitochondrial outer membrane enzyme glycerol-3-phosphate acyltransferase esterifies an acyl-group to the sn-1 position of sn-glycerol 3-phosphate to form 1-acyl-sn-glycerol 3-phosphate (lysophosphatidic acid or LPA). Third, the enzyme 1-acyl-sn-glycerol-3-phosphate acyltransferase converts LPA into phosphatidic acid (PA or 1,2-diacyl-sn-glycerol 3-phosphate) by esterifying an acyl-group to the sn-2 position of the glycerol backbone. PA is then transferred to the inner mitochondrial membrane to continue cardiolipin synthesis. Fourth, magnesium-dependent phosphatidate cytidylyltransferase catalyzes the conversion of PA into CDP-diacylglycerol. Fifth, CDP-diacylglycerol--glycerol-3-phosphate 3-phosphatidyltransferase synthesizes phosphatidylglycerophosphate (PGP). Sixth, phosphatidylglycerophosphatase and protein-tyrosine phosphatase dephosphorylates PGP to form phosphatidylglycerol (PG). Last, cardiolipin synthase catalyzes the synthesis of cardiolipin by transferring a phosphatidyl group from a second CDP-diacylglycerol to PG. It requires a divalent metal cation cofactor.

Proteins:
Glycerol-3-phosphate dehydrogenase [NAD(+)], cytoplasmic (GPD1, P21695); 1-Acyl-sn-glycerol-3-phosphate acyltransferase epsilon (AGPAT5, Q9NUQ2); Phosphatidate cytidylyltransferase 2 (CDS2, O95674); CDP-diacylglycerol--glycerol-3-phosphate 3-phosphatidyltransferase, mitochondrial (PGS1, Q32NB8); Phosphatidylglycerophosphatase and protein-tyrosine phosphatase 1 (PTPMT1, Q8WUK0); Cardiolipin synthase (CRLS1, Q9UJA2); Glycerol-3-phosphate acyltransferase

Genes in the diagram:
GPAM

Metabolites:
CDP-DG(16:1(9Z)/18:2(9Z,12Z)); CDP-DG(18:1(9Z)/14:0); Coenzyme A; Cytidine monophosphate; Cytidine triphosphate; Dihydroxyacetone phosphate; Glycerol 3-phosphate; Hydrogen Ion; LysoPA(18:1(9Z)/0:0); NAD; NADH; Oleoyl-CoA; PA(18:1(9Z)/14:0); PG(16:0/16:0); PGP(18:1(9Z)/14:0); Phosphate; Pyrophosphate; Tetradecanoyl-CoA ; Water

Reactions among these elements:
1. Dihydroxyacetone phosphate + NADH => Glycerol 3-phosphate + NAD; catalyst: Glycerol-3-phosphate dehydrogenase [NAD(+)], cytoplasmic (GPD1)
2. Oleoyl-CoA + Glycerol 3-phosphate => Coenzyme A + LysoPA(18:1(9Z)/0:0); catalyst: Glycerol-3-phosphate acyltransferase (GPAM), glycerol-3-phosphate acyltransferase

References:
PMID 16678169, PMID 21173190, PMID 22409430, PMID 16460752, PMID 24549054, PMID 7772607, PMID 14702039, PMID 17974005